One subsystem of KBase model GCF_000828975.1, a genome-scale metabolic model of Burkholderiales bacterium GJ-E10: 7 reactions and 4 genes.
The model file names no subsystems; reactions are grouped by the subsystem or pathway that their identifiers have in BiGG, VMH, KEGG or MetaCyc, so a group may be only a fragment of its pathway.

1. (2S,3S)-3-hydroxy-2-methylbutanoyl-CoA:NAD+ oxidoreductase, EC 1.1.1.178, 1.1.1.35
   NAD + 2-methyl-3-hydroxy-butyryl-CoA ⇌ NADH + H+ + 2-Methylacetoacetyl-CoA  (cytosol)
   Genes: E1O_RS13130

2. acetyl-CoA:propanoyl-CoA 2-C-acetyltransferase, EC 2.3.1.16, 2.3.1.9
   Acetyl-CoA + Propionyl-CoA ⇌ CoA + 2-Methylacetoacetyl-CoA  (cytosol)
   Genes: E1O_RS11360 and E1O_RS13125

3. L-Isoleucine:2-oxoglutarate aminotransferase, EC 2.6.1.42
   2-Oxoglutarate + L-Isoleucine ⇌ L-Glutamate + 3MOP  (cytosol)
   Genes: E1O_RS11460

4. L-Valine:2-oxoglutarate aminotransferase, EC 2.6.1.42, 2.6.1.6
   2-Oxoglutarate + L-Valine ⇌ L-Glutamate + 3-Methyl-2-oxobutanoate  (cytosol)
   Genes: E1O_RS11460

5. L-Leucine:2-oxoglutarate aminotransferase, EC 2.6.1.42, 2.6.1.6, 2.6.1.67
   2-Oxoglutarate + L-Leucine ⇌ L-Glutamate + 4MOP  (cytosol)
   Genes: E1O_RS11460

6. (S)-3-Hydroxyisobutyryl-CoA hydro-lyase, EC 4.2.1.17
   H2O + Methacrylyl-CoA ⇌ (S)-3-Hydroxyisobutyryl-CoA  (cytosol)
   Genes: E1O_RS13130

7. (2S,3S)-3-Hydroxy-2-methylbutanoyl-CoA hydro-liase, EC 4.2.1.17
   2-methyl-3-hydroxy-butyryl-CoA ⇌ H2O + Tiglyl-CoA  (cytosol)
   Genes: E1O_RS13130

Genes: E1O_RS13130, E1O_RS11460, E1O_RS11360, E1O_RS13125

Subsystem: Valine, leucine and isoleucine degradation